One subsystem of iCHO3K_cho_prod_generic_unblocked (LewisLabUCSD/iCHO3K), a genome-scale metabolic model of an organism or community that the file does not name: 19 reactions and 6 genes.
The model file names no subsystems; reactions are grouped by the subsystem or pathway that their identifiers have in BiGG, VMH, KEGG or MetaCyc, so a group may be only a fragment of its pathway.

- h2o + NAD+ + l-glutamate 5-semialdehyde -> 2 H+ + NADH + l-glutamate(1-) in the mitochondrion. L-Glutamate 5-semialdehyde:NAD+ oxidoreductase Arginine and proline metabolism EC:1.5.1.12 (EC 1.2.1.88), encoded by 100764994.
- h2o + o2 + spermine c10h30n4 -> spermine monoaldehyde + hydrogen peroxide + ammonium in the cytosol. RE0688, encoded by 100762926.
- spermine monoaldehyde + h2o + o2 -> spermine dialdehyde + hydrogen peroxide + ammonium in the cytosol. RE0827, encoded by 100762926.
- h2o + o2 + spermine c10h30n4 -> spermine monoaldehyde + hydrogen peroxide + ammonium in the extracellular space. RE0688, encoded by 100771382 or 100763954 or 100762926.
- spermine monoaldehyde + h2o + o2 -> spermine dialdehyde + hydrogen peroxide + ammonium in the extracellular space. RE0827, encoded by 100771382 or 100763954 or 100762926.
- h2o + o2 + spermine(4+) -> spermine monoaldehyde + hydrogen peroxide + ammonium in the peroxisome. RE0688, encoded by 100763954.
- spermine monoaldehyde + h2o + o2 -> spermine dialdehyde + hydrogen peroxide + ammonium in the peroxisome. RE0827, encoded by 100763954.
- h2o + o2 + spermidine -> spermidine monoaldehyde 2 + hydrogen peroxide + ammonium in the cytosol. RE0689, encoded by 100762926.
- spermidine monoaldehyde 2 + h2o + o2 -> spermidine dialdehyde + hydrogen peroxide + ammonium in the cytosol. RE0690, encoded by 100762926.
- h2o + o2 + spermidine -> spermidine monoaldehyde 2 + hydrogen peroxide + ammonium in the extracellular space. RE0689, encoded by 100771382 or 100763954 or 100762926.
- spermidine monoaldehyde 2 + h2o + o2 -> spermidine dialdehyde + hydrogen peroxide + ammonium in the extracellular space. RE0690, encoded by 100771382 or 100763954 or 100762926.
- h2o + o2 + spermidine -> spermidine monoaldehyde 1 + hydrogen peroxide + ammonium in the cytosol. RE0828, encoded by 100762926.
- spermidine monoaldehyde 1 + h2o + o2 -> spermidine dialdehyde + hydrogen peroxide + ammonium in the cytosol. RE3367, encoded by 100771382 or 100763954 or 100762926.
- h2o + o2 + spermidine -> spermidine monoaldehyde 1 + hydrogen peroxide + ammonium in the extracellular space. RE0828, encoded by 100771382 or 100763954 or 100762926.
- spermidine monoaldehyde 1 + h2o + o2 -> spermidine dialdehyde + hydrogen peroxide + ammonium in the extracellular space. RE3367, encoded by 100771382 or 100763954.
- NAD+ + spermidine <-> dehydrospermidine + H+ + NADH in the cytosol. RE1897 (EC 2.5.1.46), encoded by 100755665.
- l-glutamine + pyruvate -> 2-oxoglutaramate + l-alanine in the mitochondrion. glutamine-pyruvate aminotransferase (mitochondrial) (EC 2.6.1.15), no gene assigned.
- 2-oxoglutaramate + h2o -> 2-oxoglutarate + ammonium in the mitochondrion. 2-Oxoglutaramate amidohydrolase (mitochondrial) (EC 3.5.1.111, 3.5.1.3), encoded by 100756446.
- 4-aminobutanal <-> 1-pyrrolinium + h2o in the cytosol. 4-Aminobutanal dehydratase (EC 2.6.1.82), no gene assigned.

Genes: 100764994, 100762926, 100771382, 100763954, 100755665, 100756446

Subsystem: UREA CYCLE